# RNA polymerase - Microbacterium sp. XT11
KEGG pathway mix03020
Organism: Microbacterium sp. XT11 (Prokaryotes > Bacteria > Actinomycetota > Microbacterium)
Derived from the reference map by orthology, which does not show that the pathway is active here.
Only part of this genome's gene assignments is listed here.
Class: Genetic Information Processing > Transcription

Genes
* AB663_001573: DNA-directed RNA polymerase subunit beta [K03043; EC 2.7.7.6]
* AB663_002530: DNA-directed RNA polymerase subunit omega [K03060; EC 2.7.7.6]
